# Biosynthesis of cofactors - Cereibacter sphaeroides ATCC 17029 (part 1 of 2)
KEGG pathway rsh01240
Organism: Cereibacter sphaeroides ATCC 17029 (Prokaryotes > Bacteria > Alphaproteobacteria > Cereibacter)
Derived from the reference map by orthology, which does not show that the pathway is active here.
Class: Pathway map

## Pyrimidine ribonucleotide biosynthesis, UMP => UDP/UTP,CDP/CTP (module M00052, complete in this genome)
(1) UMP <=> UDP. ATP + UMP <=> ADP + UDP (R00158, EC 2.7.4.22). Catalysed by uridylate kinase: Rsph17029_1362.
(2) UDP <=> UTP. ATP + UDP <=> ADP + UTP (R00156, EC 2.7.4.6). Catalysed by nucleoside-diphosphate kinase: Rsph17029_1538.
(3) UTP => CTP. ATP + UTP + Ammonia <=> ADP + Orthophosphate + CTP (R00571, EC 6.3.4.2). Catalysed by CTP synthase: Rsph17029_2012. Alternatively: ATP + UTP + L-Glutamine + H2O <=> ADP + Orthophosphate + CTP + L-Glutamate (R00573, EC 6.3.4.2). Catalysed by CTP synthase: Rsph17029_2012.
(4) CTP <=> CDP. ATP + CDP <=> ADP + CTP (R00570, EC 2.7.4.6). Catalysed by nucleoside-diphosphate kinase: Rsph17029_1538.

## Coenzyme A biosynthesis, pantothenate => CoA (module M00120, complete in this genome)
(1) Pantothenate => D-4'-Phosphopantothenate. ATP + Pantothenate <=> ADP + D-4'-Phosphopantothenate (R03018, EC 2.7.1.33). Catalysed by type III pantothenate kinase: Rsph17029_1193.
(2) D-4'-Phosphopantothenate => (R)-4'-Phosphopantothenoyl-L-cysteine. CTP + D-4'-Phosphopantothenate + L-Cysteine <=> CMP + Diphosphate + (R)-4'-Phosphopantothenoyl-L-cysteine (R04231, EC 6.3.2.5). Catalysed by phosphopantothenoylcysteine decarboxylase / phosphopantothenate---cysteine ligase: Rsph17029_2252.
(3) (R)-4'-Phosphopantothenoyl-L-cysteine => Pantetheine 4'-phosphate. (R)-4'-Phosphopantothenoyl-L-cysteine <=> Pantetheine 4'-phosphate + CO2 (R03269, EC 4.1.1.36). Catalysed by phosphopantothenoylcysteine decarboxylase / phosphopantothenate---cysteine ligase: Rsph17029_2252.
(4) Pantetheine 4'-phosphate => Dephospho-CoA. ATP + Pantetheine 4'-phosphate <=> Diphosphate + Dephospho-CoA (R03035, EC 2.7.7.3). Catalysed by pantetheine-phosphate adenylyltransferase: Rsph17029_1606.
(5) Dephospho-CoA => CoA. ATP + Dephospho-CoA <=> ADP + CoA (R00130, EC 2.7.1.24). Catalysed by dephospho-CoA kinase: Rsph17029_2896.

## Molybdenum cofactor biosynthesis, GTP => molybdenum cofactor (module M00880, complete in this genome)
(1) GTP => (8S)-3',8-Cyclo-7,8-dihydroguanosine 5'-triphosphate. GTP + S-Adenosyl-L-methionine + Reduced acceptor <=> (8S)-3',8-Cyclo-7,8-dihydroguanosine 5'-triphosphate + 5'-Deoxyadenosine + L-Methionine + Acceptor (R09394, EC 4.1.99.22). Catalysed by GTP 3',8-cyclase: Rsph17029_1878, Rsph17029_3777.
(2) (8S)-3',8-Cyclo-7,8-dihydroguanosine 5'-triphosphate => Precursor Z. (8S)-3',8-Cyclo-7,8-dihydroguanosine 5'-triphosphate + H2O <=> Precursor Z + Diphosphate (R11372, EC 4.6.1.17). Catalysed by cyclic pyranopterin monophosphate synthase: Rsph17029_0709.
(3) Precursor Z => Molybdopterin. Precursor Z + 2 Thiocarboxy-[sulfur-carrier protein] <=> Molybdopterin + 2 Sulfur-carrier protein (R09395, EC 2.8.1.12). Catalysed by molybdopterin synthase catalytic subunit: Rsph17029_2732.
(4) Molybdopterin => Adenylated molybdopterin. ATP + Molybdopterin <=> Diphosphate + Adenylated molybdopterin (R09726, EC 2.7.7.75). Catalysed by molybdopterin adenylyltransferase: Rsph17029_0471.
(5) Adenylated molybdopterin => Molybdoenzyme molybdenum cofactor. Adenylated molybdopterin + Molybdate <=> Molybdoenzyme molybdenum cofactor + AMP + H2O (R09735, EC 2.10.1.1). Catalysed by molybdopterin molybdotransferase: Rsph17029_0708, Rsph17029_3776.

## Adenine ribonucleotide biosynthesis, IMP => ADP,ATP (module M00049, complete in this genome)
(1) IMP => N6-(1,2-Dicarboxyethyl)-AMP. GTP + IMP + L-Aspartate <=> GDP + Orthophosphate + N6-(1,2-Dicarboxyethyl)-AMP (R01135, EC 6.3.4.4). Catalysed by adenylosuccinate synthase: Rsph17029_2010.
(2) N6-(1,2-Dicarboxyethyl)-AMP => AMP. N6-(1,2-Dicarboxyethyl)-AMP <=> Fumarate + AMP (R01083, EC 4.3.2.2). Catalysed by adenylosuccinate lyase: Rsph17029_0897.
(3) AMP => ADP. ATP + AMP <=> 2 ADP (R00127, EC 2.7.4.3). Catalysed by adenylate kinase: Rsph17029_0382, Rsph17029_2231.
(4) ADP => ATP. ATP + NDP <=> ADP + Nucleoside triphosphate (R00331, EC 2.7.4.6). Catalysed by nucleoside-diphosphate kinase: Rsph17029_1538.

## C1-unit interconversion, prokaryotes (module M00140, complete in this genome)
(1) Tetrahydrofolate => 5,10-Methylenetetrahydrofolate. 5,10-Methylenetetrahydrofolate + Glycine + H2O <=> Tetrahydrofolate + L-Serine (R00945, EC 2.1.2.1). Catalysed by glycine hydroxymethyltransferase: Rsph17029_2481.
(2) 5,10-Methylenetetrahydrofolate <=> 5,10-Methenyltetrahydrofolate. 5,10-Methylenetetrahydrofolate + NADP+ <=> 5,10-Methenyltetrahydrofolate + NADPH (R01220, EC 1.5.1.5). Catalysed by methylenetetrahydrofolate dehydrogenase (NADP+) / methenyltetrahydrofolate cyclohydrolase: Rsph17029_2314.
(3) 5,10-Methenyltetrahydrofolate <=> 10-Formyltetrahydrofolate. 5,10-Methenyltetrahydrofolate + H2O <=> 10-Formyltetrahydrofolate + H+ (R01655, EC 3.5.4.9). Catalysed by methylenetetrahydrofolate dehydrogenase (NADP+) / methenyltetrahydrofolate cyclohydrolase: Rsph17029_2314.
(4) 10-Formyltetrahydrofolate => Tetrahydrofolate. Tetrahydrofolate + Formate + ATP <=> ADP + Orthophosphate + 10-Formyltetrahydrofolate (R00943, EC 6.3.4.3). Catalysed by formate--tetrahydrofolate ligase: Rsph17029_2316.

## Lipoic acid biosynthesis, plants and bacteria, octanoyl-ACP => dihydrolipoyl-E2/H (module M00881, complete in this genome)
(1) Octanoyl-[acp] => [Lipoyl-carrier protein E2]-N6-octanoyl-L-lysine. Octanoyl-[acp] + Lipoyl-carrier protein E2 <=> [Lipoyl-carrier protein E2]-N6-octanoyl-L-lysine + Acyl-carrier protein (R12427, EC 2.3.1.181). Catalysed by lipoyl(octanoyl) transferase: Rsph17029_0528.
(2) [Lipoyl-carrier protein E2]-N6-octanoyl-L-lysine => Enzyme N6-(dihydrolipoyl)lysine. [Lipoyl-carrier protein E2]-N6-octanoyl-L-lysine + [Fe-S] cluster scaffold protein carrying a [4Fe-4S]2+ cluster + 2 S-Adenosyl-L-methionine + 2 Reduced [2Fe-2S] ferredoxin + 8 H+ <=> Enzyme N6-(dihydrolipoyl)lysine + [Fe-S] cluster scaffold protein + 2 Hydrogen sulfide + 4 Fe2+ + 2 L-Methionine + 2 5'-Deoxyadenosine + 2 Oxidized [2Fe-2S] ferredoxin (R12423, EC 2.8.1.8). Catalysed by lipoyl synthase: Rsph17029_1425.
(3) From the substrate of step 1: Octanoyl-[acp] => [Glycine cleavage system H]-N6-octanoyl-L-lysine. Octanoyl-[acp] + Glycine cleavage system H <=> [Glycine cleavage system H]-N6-octanoyl-L-lysine + Acyl-carrier protein (R12428, EC 2.3.1.181). Catalysed by lipoyl(octanoyl) transferase: Rsph17029_0528.
(4) [Glycine cleavage system H]-N6-octanoyl-L-lysine => Dihydrolipoylprotein. [Glycine cleavage system H]-N6-octanoyl-L-lysine + [Fe-S] cluster scaffold protein carrying a [4Fe-4S]2+ cluster + 2 S-Adenosyl-L-methionine + 2 Reduced [2Fe-2S] ferredoxin + 8 H+ <=> Dihydrolipoylprotein + [Fe-S] cluster scaffold protein + 2 Hydrogen sulfide + 4 Fe2+ + 2 L-Methionine + 2 5'-Deoxyadenosine + 2 Oxidized [2Fe-2S] ferredoxin (R12424, EC 2.8.1.8). Catalysed by lipoyl synthase: Rsph17029_1425.

## Glutathione biosynthesis, glutamate => glutathione (module M00118, complete in this genome)
(1) L-Glutamate => gamma-L-Glutamyl-L-cysteine. ATP + L-Glutamate + L-Cysteine <=> ADP + Orthophosphate + gamma-L-Glutamyl-L-cysteine (R00894, EC 6.3.2.2). Catalysed by glutamate---cysteine ligase: Rsph17029_2665.
(2) gamma-L-Glutamyl-L-cysteine => Glutathione. ATP + gamma-L-Glutamyl-L-cysteine + Glycine <=> ADP + Orthophosphate + Glutathione (R00497, EC 6.3.2.3). Catalysed by glutathione synthase: Rsph17029_0462.

## Heme biosynthesis, plants and bacteria, glutamate => heme (module M00121, partly present)
(1) L-Glutamate => L-Glutamyl-tRNA(Glu). tRNA(Glu) + L-Glutamate + ATP <=> L-Glutamyl-tRNA(Glu) + Diphosphate + AMP (R05578, EC 6.1.1.17). Catalysed by glutamyl-tRNA synthetase: Rsph17029_0705, Rsph17029_2455.
(2) L-Glutamyl-tRNA(Glu) => (S)-4-Amino-5-oxopentanoate. Reaction R04109. No gene is listed for this step.
(3) (S)-4-Amino-5-oxopentanoate => 5-Aminolevulinate. 5-Aminolevulinate <=> (S)-4-Amino-5-oxopentanoate (R02272, EC 5.4.3.8). Catalysed by glutamate-1-semialdehyde 2,1-aminomutase: Rsph17029_0220.
(4) 5-Aminolevulinate => Porphobilinogen. 2 5-Aminolevulinate <=> Porphobilinogen + 2 H2O (R00036, EC 4.2.1.24). Catalysed by porphobilinogen synthase: Rsph17029_1445.
(5) Porphobilinogen => Hydroxymethylbilane. 4 Porphobilinogen + H2O <=> Hydroxymethylbilane + 4 Ammonia (R00084, EC 2.5.1.61). Catalysed by hydroxymethylbilane synthase: Rsph17029_2334.
(6) Hydroxymethylbilane => Uroporphyrinogen III. Hydroxymethylbilane <=> Uroporphyrinogen III + H2O (R03165, EC 4.2.1.75). Catalysed by uroporphyrinogen-III synthase: Rsph17029_0160.
(7) Uroporphyrinogen III => Coproporphyrinogen III. Uroporphyrinogen III <=> Coproporphyrinogen III + 4 CO2 (R03197, EC 4.1.1.37). Catalysed by uroporphyrinogen decarboxylase: Rsph17029_2335.
(8) Coproporphyrinogen III => Protoporphyrinogen IX. Coproporphyrinogen III + Oxygen <=> Protoporphyrinogen IX + 2 CO2 + 2 H2O (R03220, EC 1.3.3.3). Catalysed by coproporphyrinogen III oxidase: Rsph17029_2337. Alternatively: Coproporphyrinogen III + 2 S-Adenosyl-L-methionine <=> Protoporphyrinogen IX + 2 CO2 + 2 L-Methionine + 2 5'-Deoxyadenosine (R06895, EC 1.3.98.3). Catalysed by oxygen-independent coproporphyrinogen III oxidase: Rsph17029_1962, Rsph17029_2354.
(9) Protoporphyrinogen IX => Protoporphyrin. Protoporphyrinogen IX + 3 Acceptor <=> Protoporphyrin + 3 Reduced acceptor (R12605, EC 1.3.99.-). Catalysed by protoporphyrinogen IX oxidase: Rsph17029_2893, Rsph17029_3827.
(10) Protoporphyrin => Heme. Protoporphyrin + Fe2+ <=> Heme + 2 H+ (R00310, EC 4.98.1.1). Catalysed by protoporphyrin/coproporphyrin ferrochelatase: Rsph17029_2858.

## Cobalamin biosynthesis, aerobic, uroporphyrinogen III => precorrin 2 => cobyrinate a,c-diamide (module M00925, partly present)
(1) Uroporphyrinogen III => Precorrin 2. 2 S-Adenosyl-L-methionine + Uroporphyrinogen III <=> 2 S-Adenosyl-L-homocysteine + Precorrin 2 (R03194, EC 2.1.1.107). Catalysed by uroporphyrin-III C-methyltransferase: Rsph17029_0595, Rsph17029_1476.
(2) Precorrin 2 => Precorrin 3A. S-Adenosyl-L-methionine + Precorrin 2 <=> S-Adenosyl-L-homocysteine + Precorrin 3A + H+ (R03948, EC 2.1.1.130). Catalysed by precorrin-2/cobalt-factor-2 C20-methyltransferase: Rsph17029_1470.
(3) Precorrin 3A => Precorrin 3B. Reaction R05217. No gene is listed for this step.
(4) Precorrin 3B => Precorrin 4. S-Adenosyl-L-methionine + Precorrin 3B <=> S-Adenosyl-L-homocysteine + Precorrin 4 (R05180, EC 2.1.1.131). Catalysed by precorrin-3B C17-methyltransferase / cobalt-factor III methyltransferase: Rsph17029_1471.
(5) Precorrin 4 => Precorrin 5. S-Adenosyl-L-methionine + Precorrin 4 <=> S-Adenosyl-L-homocysteine + Precorrin 5 (R05181, EC 2.1.1.133). Catalysed by precorrin-4/cobalt-precorrin-4 C11-methyltransferase: Rsph17029_1475.
(6) Precorrin 5 => Precorrin 6X. Precorrin 6X + Acetate + S-Adenosyl-L-homocysteine <=> Precorrin 5 + S-Adenosyl-L-methionine + H2O (R05219, EC 2.1.1.152). Catalysed by precorrin-6A synthase: Rsph17029_1477.
(7) Precorrin 6X => Precorrin 6Y. Precorrin 6Y + NADP+ <=> Precorrin 6X + NADPH + H+ (R05150, EC 1.3.1.54). Catalysed by precorrin-6A/cobalt-precorrin-6A reductase: Rsph17029_1472.
(8) Precorrin 6Y => Precorrin 8X. 2 S-Adenosyl-L-methionine + Precorrin 6Y <=> 2 S-Adenosyl-L-homocysteine + Precorrin 8X + CO2 (R05149, EC 2.1.1.132). Catalysed by precorrin-6B C5,15-methyltransferase / cobalt-precorrin-6B C5,C15-methyltransferase: Rsph17029_1473.
(9) Precorrin 8X <=> Hydrogenobyrinate (R05177, EC 5.4.99.61). Catalysed by precorrin-8X/cobalt-precorrin-8 methylmutase: Rsph17029_1469.
(10) Hydrogenobyrinate => Hydrogenobyrinate a,c diamide. Hydrogenobyrinate + 2 L-Glutamine + 2 ATP + 2 H2O <=> Hydrogenobyrinate a,c diamide + 2 Orthophosphate + 2 L-Glutamate + 2 ADP (R05224, EC 6.3.5.9). Catalysed by cobyrinic acid a,c-diamide synthase: Rsph17029_3922.
(11) Hydrogenobyrinate a,c diamide => Cob(II)yrinate a,c diamide. Hydrogenobyrinate a,c diamide + Cobalt ion + ATP + H2O <=> Cob(II)yrinate a,c diamide + Orthophosphate + ADP + H+ (R05227, EC 6.6.1.2). Catalysed by cobaltochelatase CobN: Rsph17029_1468; cobaltochelatase CobS: Rsph17029_0687; cobaltochelatase CobT: Rsph17029_0684.

## Cobalamin biosynthesis, anaerobic, uroporphyrinogen III => sirohydrochlorin => cobyrinate a,c-diamide (module M00924, partly present)
(1) Uroporphyrinogen III => Precorrin 2. Reaction R03194 (Rsph17029_0595, Rsph17029_1476), as in step 1 of module M00925.
(2) Precorrin 2 => Sirohydrochlorin. Reaction R03947. No gene is listed for this step.
(3) Sirohydrochlorin => Cobalt-sirohydrochlorin. Reaction R05807. No gene is listed for this step.
(4) Cobalt-sirohydrochlorin => Cobalt-factor III. Cobalt-sirohydrochlorin + S-Adenosyl-L-methionine <=> Cobalt-factor III + S-Adenosyl-L-homocysteine (R05808, EC 2.1.1.151). Catalysed by precorrin-2/cobalt-factor-2 C20-methyltransferase: Rsph17029_1470.
(5) Cobalt-factor III => Cobalt-precorrin 4. S-Adenosyl-L-methionine + Cobalt-factor III + Reduced acceptor <=> S-Adenosyl-L-homocysteine + Cobalt-precorrin 4 + Acceptor (R11580, EC 2.1.1.272). Catalysed by precorrin-3B C17-methyltransferase / cobalt-factor III methyltransferase: Rsph17029_1471.
(6) Cobalt-precorrin 4 => Cobalt-precorrin 5A. Cobalt-precorrin 4 + S-Adenosyl-L-methionine <=> Cobalt-precorrin 5A + S-Adenosyl-L-homocysteine (R05810, EC 2.1.1.271). Catalysed by precorrin-4/cobalt-precorrin-4 C11-methyltransferase: Rsph17029_1475.
(7) Cobalt-precorrin 5A => Cobalt-precorrin 5B. Cobalt-precorrin 5A + H2O <=> Cobalt-precorrin 5B + Acetaldehyde (R07772, EC 3.7.1.12). Catalysed by cobalt-precorrin 5A hydrolase: Rsph17029_1474.
(8) Cobalt-precorrin 5B => Cobalt-precorrin 6. Reaction R07773. No gene is listed for this step.
(9) Cobalt-precorrin 6 => Cobalt-dihydro-precorrin 6. Cobalt-precorrin 6 + NADH + H+ <=> Cobalt-dihydro-precorrin 6 + NAD+ (R05812, EC 1.3.1.106). Catalysed by precorrin-6A/cobalt-precorrin-6A reductase: Rsph17029_1472.
(10) Cobalt-dihydro-precorrin 6 => Cobalt-precorrin 7. Cobalt-dihydro-precorrin 6 + S-Adenosyl-L-methionine <=> Cobalt-precorrin 7 + S-Adenosyl-L-homocysteine + CO2 (R07774, EC 2.1.1.196). Catalysed by precorrin-6B C5,15-methyltransferase / cobalt-precorrin-6B C5,C15-methyltransferase: Rsph17029_1473.
(11) Cobalt-precorrin 7 => Cobalt-precorrin 8. Cobalt-precorrin 7 + S-Adenosyl-L-methionine <=> Cobalt-precorrin 8 + S-Adenosyl-L-homocysteine (R07775, EC 2.1.1.289). Catalysed by precorrin-6B C5,15-methyltransferase / cobalt-precorrin-6B C5,C15-methyltransferase: Rsph17029_1473.
(12) Cobalt-precorrin 8 <=> Cobyrinate (R05814, EC 5.4.99.60). Catalysed by precorrin-8X/cobalt-precorrin-8 methylmutase: Rsph17029_1469.
(13) Cobyrinate => Cob(II)yrinate a,c diamide. Cobyrinate + 2 L-Glutamine + 2 ATP + 2 H2O <=> Cob(II)yrinate a,c diamide + 2 L-Glutamate + 2 ADP + 2 Orthophosphate (R05815, EC 6.3.5.11). Catalysed by cobyrinic acid a,c-diamide synthase: Rsph17029_3922.

## Cobalamin biosynthesis, cobyrinate a,c-diamide => cobalamin (module M00122, partly present)
(1) Cob(II)yrinate a,c diamide => Adenosyl cobyrinate a,c diamide. 2 ATP + 2 Cob(II)yrinate a,c diamide + [Reduced NADPH---hemoprotein reductase] <=> 2 Triphosphate + 2 Adenosyl cobyrinate a,c diamide + [Oxidized NADPH---hemoprotein reductase] (R12184, EC 2.5.1.17). Catalysed by cob(I)alamin adenosyltransferase: Rsph17029_0325, Rsph17029_3660; cob(I)alamin adenosyltransferase: Rsph17029_1464.
(2) Adenosyl cobyrinate a,c diamide => Adenosyl cobyrinate hexaamide. Adenosyl cobyrinate a,c diamide + 4 L-Glutamine + 4 ATP + 4 H2O <=> Adenosyl cobyrinate hexaamide + 4 L-Glutamate + 4 Orthophosphate + 4 ADP (R05225, EC 6.3.5.10). Catalysed by adenosylcobyric acid synthase: Rsph17029_2453, Rsph17029_3563, Rsph17029_3564.
(3) Adenosyl cobyrinate hexaamide => Adenosyl cobinamide. ATP + Adenosyl cobyrinate hexaamide + (R)-1-Aminopropan-2-ol <=> ADP + Orthophosphate + Adenosyl cobinamide (R07302, EC 6.3.1.10). Catalysed by cobalamin biosynthesis protein CobC: Rsph17029_2445; adenosylcobinamide-phosphate synthase: Rsph17029_2087.
(4) Adenosyl cobinamide => Adenosyl cobinamide phosphate. Adenosyl cobinamide + ATP <=> Adenosyl cobinamide phosphate + ADP (R05221, EC 2.7.1.156). Catalysed by adenosylcobinamide kinase / adenosylcobinamide-phosphate guanylyltransferase: Rsph17029_2255. Alternatively: Adenosyl cobinamide + GTP <=> Adenosyl cobinamide phosphate + GDP (R06558, EC 2.7.1.156). Catalysed by adenosylcobinamide kinase / adenosylcobinamide-phosphate guanylyltransferase: Rsph17029_2255.
  Alternative to steps 3-4: Adenosyl cobyrinate hexaamide => Adenosyl cobinamide phosphate. Adenosyl cobyrinate hexaamide + D-1-Aminopropan-2-ol O-phosphate + ATP <=> Adenosyl cobinamide phosphate + ADP + Orthophosphate (R06529, EC 6.3.1.10). Catalysed by cobalamin biosynthesis protein CobC: Rsph17029_2445; adenosylcobinamide-phosphate synthase: Rsph17029_2087.
(5) Adenosyl cobinamide phosphate => Adenosine-GDP-cobinamide. Adenosyl cobinamide phosphate + GTP <=> Adenosine-GDP-cobinamide + Diphosphate (R05222, EC 2.7.7.62). Catalysed by adenosylcobinamide kinase / adenosylcobinamide-phosphate guanylyltransferase: Rsph17029_2255.
(6) New starting compound: Dimethylbenzimidazole => N1-(5-Phospho-alpha-D-ribosyl)-5,6-dimethylbenzimidazole. Nicotinate D-ribonucleotide + Dimethylbenzimidazole <=> Nicotinate + N1-(5-Phospho-alpha-D-ribosyl)-5,6-dimethylbenzimidazole + H+ (R04148, EC 2.4.2.21). Catalysed by nicotinate-nucleotide--dimethylbenzimidazole phosphoribosyltransferase: Rsph17029_1091.
(7) N1-(5-Phospho-alpha-D-ribosyl)-5,6-dimethylbenzimidazole => alpha-Ribazole. Reaction R04594. No gene is listed for this step.
(8) Adenosine-GDP-cobinamide + alpha-Ribazole => Cobamide coenzyme. Cobamide coenzyme + GMP <=> Adenosine-GDP-cobinamide + alpha-Ribazole (R05223, EC 2.7.8.26). Catalysed by adenosylcobinamide-GDP ribazoletransferase: Rsph17029_1090.

## Riboflavin biosynthesis, plants and bacteria, GTP => riboflavin/FMN/FAD (module M00125, partly present)
(1) GTP => 2,5-Diamino-6-(5-phospho-D-ribosylamino)pyrimidin-4(3H)-one. GTP + 4 H2O <=> Formate + 2,5-Diamino-6-(5-phospho-D-ribosylamino)pyrimidin-4(3H)-one + 2 Orthophosphate (R00425, EC 3.5.4.25). Catalysed by GTP cyclohydrolase II: Rsph17029_2504; 3,4-dihydroxy 2-butanone 4-phosphate synthase / GTP cyclohydrolase II: Rsph17029_2414.
(2) 2,5-Diamino-6-(5-phospho-D-ribosylamino)pyrimidin-4(3H)-one => 5-Amino-6-(5'-phosphoribosylamino)uracil. 2,5-Diamino-6-(5-phospho-D-ribosylamino)pyrimidin-4(3H)-one + H2O <=> 5-Amino-6-(5'-phosphoribosylamino)uracil + Ammonia (R03459, EC 3.5.4.26). Catalysed by diaminohydroxyphosphoribosylaminopyrimidine deaminase / 5-amino-6-(5-phosphoribosylamino)uracil reductase: Rsph17029_2046.
(3) 5-Amino-6-(5'-phosphoribosylamino)uracil => 5-Amino-6-(5'-phospho-D-ribitylamino)uracil. 5-Amino-6-(5'-phospho-D-ribitylamino)uracil + NADP+ <=> 5-Amino-6-(5'-phosphoribosylamino)uracil + NADPH + H+ (R03458, EC 1.1.1.193). Catalysed by diaminohydroxyphosphoribosylaminopyrimidine deaminase / 5-amino-6-(5-phosphoribosylamino)uracil reductase: Rsph17029_2046.
(4) 5-Amino-6-(5'-phospho-D-ribitylamino)uracil => 5-Amino-6-(1-D-ribitylamino)uracil. Reaction R07280. No gene is listed for this step.
(5) New starting compound: D-Ribulose 5-phosphate => L-3,4-Dihydroxybutan-2-one 4-phosphate. D-Ribulose 5-phosphate <=> L-3,4-Dihydroxybutan-2-one 4-phosphate + Formate (R07281, EC 4.1.99.12). Catalysed by 3,4-dihydroxy 2-butanone 4-phosphate synthase / GTP cyclohydrolase II: Rsph17029_2414.
(6) 5-Amino-6-(1-D-ribitylamino)uracil + L-3,4-Dihydroxybutan-2-one 4-phosphate => 6,7-Dimethyl-8-(D-ribityl)lumazine. 5-Amino-6-(1-D-ribitylamino)uracil + L-3,4-Dihydroxybutan-2-one 4-phosphate <=> 6,7-Dimethyl-8-(D-ribityl)lumazine + 2 H2O + Orthophosphate (R04457, EC 2.5.1.78). Catalysed by 6,7-dimethyl-8-ribityllumazine synthase: Rsph17029_2413.
(7) 6,7-Dimethyl-8-(D-ribityl)lumazine => Riboflavin. 2 6,7-Dimethyl-8-(D-ribityl)lumazine <=> Riboflavin + 5-Amino-6-(1-D-ribitylamino)uracil (R00066, EC 2.5.1.9). Catalysed by riboflavin synthase: Rsph17029_2417.
(8) Riboflavin => FMN. ATP + Riboflavin <=> ADP + FMN (R00549, EC 2.7.1.26). Catalysed by riboflavin kinase / FMN adenylyltransferase: Rsph17029_0979.
(9) FMN => FAD. ATP + FMN <=> Diphosphate + FAD (R00161, EC 2.7.7.2). Catalysed by riboflavin kinase / FMN adenylyltransferase: Rsph17029_0979.

## Pimeloyl-ACP biosynthesis, BioC-BioH pathway, malonyl-ACP => pimeloyl-ACP (module M00572, partly present)
(1) Malonyl-[acyl-carrier protein] => Malonyl-[acp] methyl ester. Reaction R09543. No gene is listed for this step.
(2) Malonyl-[acp] methyl ester => 3-Ketoglutaryl-[acp] methyl ester. Malonyl-[acp] methyl ester + Malonyl-[acyl-carrier protein] <=> 3-Ketoglutaryl-[acp] methyl ester + CO2 + Acyl-carrier protein (R10115, EC 2.3.1.179, 2.3.1.41). Catalysed by 3-oxoacyl-[acyl-carrier-protein] synthase I: Rsph17029_3113, Rsph17029_3914; 3-oxoacyl-[acyl-carrier-protein] synthase II: Rsph17029_1126.
(3) 3-Ketoglutaryl-[acp] methyl ester => 3-Hydroxyglutaryl-[acp] methyl ester. 3-Ketoglutaryl-[acp] methyl ester + NADPH + H+ <=> 3-Hydroxyglutaryl-[acp] methyl ester + NADP+ (R10116, EC 1.1.1.100). Catalysed by 3-oxoacyl-[acyl-carrier protein] reductase: Rsph17029_0186, Rsph17029_1124, Rsph17029_1197, Rsph17029_3085, Rsph17029_3790.
(4) 3-Hydroxyglutaryl-[acp] methyl ester => Enoylglutaryl-[acp] methyl ester. 3-Hydroxyglutaryl-[acp] methyl ester <=> Enoylglutaryl-[acp] methyl ester + H2O (R10117, EC 4.2.1.59). Catalysed by 3-hydroxyacyl-[acyl-carrier-protein] dehydratase: Rsph17029_1371.
(5) Enoylglutaryl-[acp] methyl ester => Glutaryl-[acp] methyl ester. Enoylglutaryl-[acp] methyl ester + NADPH + H+ <=> Glutaryl-[acp] methyl ester + NADP+ (R10118, EC 1.3.1.10). Catalysed by enoyl-[acyl-carrier protein] reductase I: Rsph17029_1019, Rsph17029_2916, Rsph17029_3913.
